Transport, periplasmatic in Escherichia coli P0302293 6 (part 2 of 6)
Subsystem of AGORA2 Escherichia coli P0302293 6, a genome-scale metabolic model of Escherichia coli P0302293 6, version 2.01. It holds 1147 reactions.

177. Adenosylcobalamin transport via ABC system, periplasmatic (ADOCBLabcpp)
   Adenosylcobalamin [periplasm] + ATP [cytosol] + H2O [cytosol] => Adenosylcobalamin [cytosol] + ADP [cytosol] + H+ [cytosol] + phosphate [cytosol]

178. Release of B12 by SIMPle Diffusion, periplasmatic (CBLTDepp)
   Adenosylcobalamin [cytosol] => Adenosylcobalamin [periplasm]

179. 2-Oxoglutarate diffusion extracellular to periplasm (AKGtex)
   2-Oxoglutarate [extracellular space] <=> 2-Oxoglutarate [periplasm]

180. 2-oxoglutarate reversible transport via symport, periplasmatic (AKGt2rpp)
   2-Oxoglutarate [periplasm] + H+ [periplasm] <=> 2-Oxoglutarate [cytosol] + H+ [cytosol]

181. L-alanyl-L-aspartate diffusion extracellular to periplasm (ALAASPtex)
   L-alanyl-L-aspartate [extracellular space] <=> L-alanyl-L-aspartate [periplasm]

182. L-alanyl-L-aspartate transport via ABC system, periplasmatic (ALAASPabcpp)
   L-alanyl-L-aspartate [periplasm] + ATP [cytosol] + H2O [cytosol] => ADP [cytosol] + L-alanyl-L-aspartate [cytosol] + H+ [cytosol] + phosphate [cytosol]

183. L-alanyl-L-glutamine diffusion extracellular to periplasm (ALAGLNtex)
   L-alanyl-L-glutamine [extracellular space] <=> L-alanyl-L-glutamine [periplasm]

184. L-alanyl-L-glutamine transport via ABC system, periplasmatic (ALAGLNabcpp)
   L-alanyl-L-glutamine [periplasm] + ATP [cytosol] + H2O [cytosol] => ADP [cytosol] + L-alanyl-L-glutamine [cytosol] + H+ [cytosol] + phosphate [cytosol]

185. L-alanyl-L-glutamate diffusion extracellular to periplasm (ALAGLUtex)
   L-alanyl-L-glutamate [extracellular space] <=> L-alanyl-L-glutamate [periplasm]

186. L-alanyl-L-glutamate transport via ABC system, periplasmatic (ALAGLUabcpp)
   L-alanyl-L-glutamate [periplasm] + ATP [cytosol] + H2O [cytosol] => ADP [cytosol] + L-alanyl-L-glutamate [cytosol] + H+ [cytosol] + phosphate [cytosol]

187. L-alanylglycine diffusion extracellular to periplasm (ALAGLYtex)
   L-alanylglycine [extracellular space] <=> L-alanylglycine [periplasm]

188. L-alanylglycine transport via ABC system, periplasmatic (ALAGLYabcpp)
   L-alanylglycine [periplasm] + ATP [cytosol] + H2O [cytosol] => ADP [cytosol] + L-alanylglycine [cytosol] + H+ [cytosol] + phosphate [cytosol]

189. L-alanyl-L-histidine diffusion extracellular to periplasm (ALAHIStex)
   L-alanyl-L-histidine [extracellular space] <=> L-alanyl-L-histidine [periplasm]

190. L-alanyl-L-histidine transport via ABC system, periplasmatic (ALAHISabcpp)
   L-alanyl-L-histidine [periplasm] + ATP [cytosol] + H2O [cytosol] => ADP [cytosol] + L-alanyl-L-histidine [cytosol] + H+ [cytosol] + phosphate [cytosol]

191. L-alanyl-L-leucine diffusion extracellular to periplasm (ALALEUtex)
   L-alanyl-L-leucine [extracellular space] <=> L-alanyl-L-leucine [periplasm]

192. L-alanyl-L-leucine transport via ABC system, periplasmatic (ALALEUabcpp)
   L-alanyl-L-leucine [periplasm] + ATP [cytosol] + H2O [cytosol] => ADP [cytosol] + L-alanyl-L-leucine [cytosol] + H+ [cytosol] + phosphate [cytosol]

193. L-alanyl-L-threonine diffusion extracellular to periplasm (ALATHRtex)
   L-alanyl-L-threonine [extracellular space] <=> L-alanyl-L-threonine [periplasm]

194. L-alanyl-L-threonine transport via ABC system, periplasmatic (ALATHRabcpp)
   L-alanyl-L-threonine [periplasm] + ATP [cytosol] + H2O [cytosol] => ADP [cytosol] + L-alanyl-L-threonine [cytosol] + H+ [cytosol] + phosphate [cytosol]

195. D-alanine diffusion extracellular to periplasm (ALA_Dtex)
   D-alanine [extracellular space] <=> D-alanine [periplasm]

196. D-Alanine Transport via Proton Symport, periplasmatic (DALAt2rpp)
   D-alanine [periplasm] + H+ [periplasm] <=> D-alanine [cytosol] + H+ [cytosol]

197. L-alanine diffusion extracellular to periplasm (ALA_Ltex)
   L-alanine [extracellular space] <=> L-alanine [periplasm]

198. Transport of Alanine via Pat4, periplasmatic (ALAPAT4tepp)
   L-alanine [periplasm] <=> L-alanine [cytosol]

199. L-alanine transport in via proton symport, periplasmatic (ALAt2pp)
   L-alanine [periplasm] + H+ [periplasm] => L-alanine [cytosol] + H+ [cytosol]

200. Allantoin diffusion extracellular to periplasm (ALLTNtex)
   Allantoin [extracellular space] <=> Allantoin [periplasm]

201. Allatoin transport in via proton symport, periplasmatic (ALLTNt2rpp)
   Allantoin [periplasm] + H+ [periplasm] <=> Allantoin [cytosol] + H+ [cytosol]

202. 4-Hydroxyalprazolam Glucuronide diffusion extracellular to periplasm (ALPZ_4OH_GLCtex)
   4-Hydroxyalprazolam Glucuronide [extracellular space] <=> 4-Hydroxyalprazolam Glucuronide [periplasm]

203. Glucuronate transport in via proton symport 4-Hydroxyalprazolam Glucuronide, periplasmatic (ALPZ_4OH_GLCt2pp)
   4-Hydroxyalprazolam Glucuronide [periplasm] + H+ [periplasm] => 4-Hydroxyalprazolam Glucuronide [cytosol] + H+ [cytosol]

204. beta-glucuronidase reaction product export 4-Hydroxyalprazolam, periplasmatic (ALPZ_4OHtepp)
   4-Hydroxyalprazolam [cytosol] => 4-Hydroxyalprazolam [periplasm]

205. 4-Hydroxyalprazolam diffusion extracellular to periplasm (ALPZ_4OHtex)
   4-Hydroxyalprazolam [extracellular space] <=> 4-Hydroxyalprazolam [periplasm]

206. Alpha-Hydroxyalprazolam Glucuronide diffusion extracellular to periplasm (ALPZ_AOH_GLCtex)
   Alpha-Hydroxyalprazolam Glucuronide [extracellular space] <=> Alpha-Hydroxyalprazolam Glucuronide [periplasm]

207. Glucuronate transport in via proton symport Alpha-Hydroxyalprazolam Glucuronide, periplasmatic (ALPZ_AOH_GLCt2pp)
   Alpha-Hydroxyalprazolam Glucuronide [periplasm] + H+ [periplasm] => Alpha-Hydroxyalprazolam Glucuronide [cytosol] + H+ [cytosol]

208. beta-glucuronidase reaction product export Alpha-Hydroxyalprazolam, periplasmatic (ALPZ_AOHtepp)
   Alpha-Hydroxyalprazolam [cytosol] => Alpha-Hydroxyalprazolam [periplasm]

209. Alpha-Hydroxyalprazolam diffusion extracellular to periplasm (ALPZ_AOHtex)
   Alpha-Hydroxyalprazolam [extracellular space] <=> Alpha-Hydroxyalprazolam [periplasm]

210. Desmethylalfentanil Glucuronide (AM14 Glucuronide) diffusion extracellular to periplasm (AM14_GLCtex)
   Desmethylalfentanil Glucuronide (AM14 Glucuronide) [extracellular space] <=> Desmethylalfentanil Glucuronide (AM14 Glucuronide) [periplasm]

211. Glucuronate transport in via proton symport Desmethylalfentanil Glucuronide (AM14 Glucuronide), periplasmatic (AM14_GLCt2pp)
   Desmethylalfentanil Glucuronide (AM14 Glucuronide) [periplasm] + H+ [periplasm] => Desmethylalfentanil Glucuronide (AM14 Glucuronide) [cytosol] + H+ [cytosol]

212. beta-glucuronidase reaction product export Desmethylalfentanil (AM14), periplasmatic (AM14tepp)
   Desmethylalfentanil (AM14) [cytosol] => Desmethylalfentanil (AM14) [periplasm]

213. Desmethylalfentanil (AM14) diffusion extracellular to periplasm (AM14tex)
   Desmethylalfentanil (AM14) [extracellular space] <=> Desmethylalfentanil (AM14) [periplasm]

214. beta-glucuronidase reaction product export AM1c (cyclosporine), periplasmatic (AM1CCStepp)
   AM1c (cyclosporine) [cytosol] => AM1c (cyclosporine) [periplasm]

215. AM1c (cyclosporine) diffusion extracellular to periplasm (AM1CCStex)
   AM1c (cyclosporine) [extracellular space] <=> AM1c (cyclosporine) [periplasm]

216. AM1c-glucuronide (cyclosporine) diffusion extracellular to periplasm (AM1CGLCtex)
   AM1c-glucuronide (cyclosporine) [extracellular space] <=> AM1c-glucuronide (cyclosporine) [periplasm]

217. Glucuronate transport in via proton symport AM1c-glucuronide (cyclosporine), periplasmatic (AM1CGLCt2pp)
   AM1c-glucuronide (cyclosporine) [periplasm] + H+ [periplasm] => AM1c-glucuronide (cyclosporine) [cytosol] + H+ [cytosol]

218. N-(4-Hydroxyphenyl)Propanamide Glucuronide (AM5 Glucuronide) diffusion extracellular to periplasm (AM5_GLCtex)
   N-(4-Hydroxyphenyl)Propanamide Glucuronide (AM5 Glucuronide) [extracellular space] <=> N-(4-Hydroxyphenyl)Propanamide Glucuronide (AM5 Glucuronide) [periplasm]

219. Glucuronate transport in via proton symport N-(4-Hydroxyphenyl)Propanamide Glucuronide (AM5 Glucuronide), periplasmatic (AM5_GLCt2pp)
   N-(4-Hydroxyphenyl)Propanamide Glucuronide (AM5 Glucuronide) [periplasm] + H+ [periplasm] => N-(4-Hydroxyphenyl)Propanamide Glucuronide (AM5 Glucuronide) [cytosol] + H+ [cytosol]

220. beta-glucuronidase reaction product export N-(4-Hydroxyphenyl)Propanamide (AM5), periplasmatic (AM5tepp)
   N-(4-Hydroxyphenyl)Propanamide (AM5) [cytosol] => N-(4-Hydroxyphenyl)Propanamide (AM5) [periplasm]

221. N-(4-Hydroxyphenyl)Propanamide (AM5) diffusion extracellular to periplasm (AM5tex)
   N-(4-Hydroxyphenyl)Propanamide (AM5) [extracellular space] <=> N-(4-Hydroxyphenyl)Propanamide (AM5) [periplasm]

222. Desmethylnoralfentanil Glucuronide (AM6 Glucuronide) diffusion extracellular to periplasm (AM6_GLCtex)
   Desmethylnoralfentanil Glucuronide (AM6 Glucuronide) [extracellular space] <=> Desmethylnoralfentanil Glucuronide (AM6 Glucuronide) [periplasm]

223. Glucuronate transport in via proton symport Desmethylnoralfentanil Glucuronide (AM6 Glucuronide), periplasmatic (AM6_GLCt2pp)
   Desmethylnoralfentanil Glucuronide (AM6 Glucuronide) [periplasm] + H+ [periplasm] => Desmethylnoralfentanil Glucuronide (AM6 Glucuronide) [cytosol] + H+ [cytosol]

224. beta-glucuronidase reaction product export Desmethylnoralfentanil (AM6), periplasmatic (AM6tepp)
   Desmethylnoralfentanil (AM6) [cytosol] => Desmethylnoralfentanil (AM6) [periplasm]

225. Desmethylnoralfentanil (AM6) diffusion extracellular to periplasm (AM6tex)
   Desmethylnoralfentanil (AM6) [extracellular space] <=> Desmethylnoralfentanil (AM6) [periplasm]

226. Carboxylamiodarone Glucuronide (M19) diffusion extracellular to periplasm (AMIO_C_GLCtex)
   Carboxylamiodarone Glucuronide (M19) [extracellular space] <=> Carboxylamiodarone Glucuronide (M19) [periplasm]

227. Glucuronate transport in via proton symport Carboxylamiodarone Glucuronide (M19), periplasmatic (AMIO_C_GLCt2pp)
   Carboxylamiodarone Glucuronide (M19) [periplasm] + H+ [periplasm] => Carboxylamiodarone Glucuronide (M19) [cytosol] + H+ [cytosol]

228. beta-glucuronidase reaction product export Carboxylamiodarone (M12), periplasmatic (AMIO_Ctepp)
   Carboxylamiodarone (M12) [cytosol] => Carboxylamiodarone (M12) [periplasm]

229. Carboxylamiodarone (M12) diffusion extracellular to periplasm (AMIO_Ctex)
   Carboxylamiodarone (M12) [extracellular space] <=> Carboxylamiodarone (M12) [periplasm]

230. Amiodarone Glucuronide (M16) diffusion extracellular to periplasm (AMIO_GLCtex)
   Amiodarone Glucuronide (M16) [extracellular space] <=> Amiodarone Glucuronide (M16) [periplasm]

231. Glucuronate transport in via proton symport Amiodarone Glucuronide (M16), periplasmatic (AMIO_GLCt2pp)
   Amiodarone Glucuronide (M16) [periplasm] + H+ [periplasm] => Amiodarone Glucuronide (M16) [cytosol] + H+ [cytosol]

232. beta-glucuronidase reaction product export Amiodarone, periplasmatic (AMIOtepp)
   Amiodarone [cytosol] => Amiodarone [periplasm]

233. Amiodarone diffusion extracellular to periplasm (AMIOtex)
   Amiodarone [extracellular space] <=> Amiodarone [periplasm]

234. Amantadine M6 Glucuronide diffusion extracellular to periplasm (AMNTD_M6_GLCtex)
   Amantadine M6 Glucuronide [extracellular space] <=> Amantadine M6 Glucuronide [periplasm]

235. Glucuronate transport in via proton symport Amantadine M6 Glucuronide, periplasmatic (AMNTD_M6_GLCt2pp)
   Amantadine M6 Glucuronide [periplasm] + H+ [periplasm] => Amantadine M6 Glucuronide [cytosol] + H+ [cytosol]

236. beta-glucuronidase reaction product export Oxidation Product Of M3 M6, periplasmatic (AMNTD_M6tepp)
   Oxidation Product Of M3 M6 [cytosol] => Oxidation Product Of M3 M6 [periplasm]

237. Oxidation Product Of M3 M6 diffusion extracellular to periplasm (AMNTD_M6tex)
   Oxidation Product Of M3 M6 [extracellular space] <=> Oxidation Product Of M3 M6 [periplasm]

238. 4-Aminobenzoylglycine Glucuronide diffusion extracellular to periplasm (AMN_B_GLY_GLCtex)
   4-Aminobenzoylglycine Glucuronide [extracellular space] <=> 4-Aminobenzoylglycine Glucuronide [periplasm]

239. Glucuronate transport in via proton symport 4-Aminobenzoylglycine Glucuronide, periplasmatic (AMN_B_GLY_GLCt2pp)
   4-Aminobenzoylglycine Glucuronide [periplasm] + H+ [periplasm] => 4-Aminobenzoylglycine Glucuronide [cytosol] + H+ [cytosol]

240. beta-glucuronidase reaction product export 4-Aminobenzoylglycine, periplasmatic (AMN_B_GLYtepp)
   4-Aminobenzoylglycine [cytosol] => 4-Aminobenzoylglycine [periplasm]

241. 4-Aminobenzoylglycine diffusion extracellular to periplasm (AMN_B_GLYtex)
   4-Aminobenzoylglycine [extracellular space] <=> 4-Aminobenzoylglycine [periplasm]

242. 7-Amino Nitrozepam diffusion extracellular to periplasm (ANZPtex)
   7-Amino Nitrozepam [extracellular space] <=> 7-Amino Nitrozepam [periplasm]

243. L-arabinose diffusion extracellular to periplasm (ARAB_Ltex)
   L-arabinose [extracellular space] <=> L-arabinose [periplasm]

244. L-arabinose transport via ABC system, periplasmatic (ARBabcpp), EC 3.6.3.17
   L-arabinose [periplasm] + ATP [cytosol] + H2O [cytosol] => ADP [cytosol] + L-arabinose [cytosol] + H+ [cytosol] + phosphate [cytosol]

245. Arbutin diffusion extracellular to periplasm (ARBTtex)
   Arbutin [extracellular space] <=> Arbutin [periplasm]

246. arbutin transport via PEP:Pyr PTS, periplasmatic (ARBTptspp)
   Arbutin [periplasm] + Phosphoenolpyruvate [cytosol] => Arbutin 6-phosphate [cytosol] + Pyruvate [cytosol]

247. L-arginine diffusion extracellular to periplasm (ARG_Ltex)
   L-arginine [extracellular space] <=> L-arginine [periplasm]

248. Y+Lat2 Utilized Transport, periplasmatic (r1667pp)
   L-arginine [periplasm] + Ornithine [cytosol] <=> L-arginine [cytosol] + Ornithine [periplasm]

249. ornithine transport via ABC system, periplasmatic (ORNabcpp), EC 3.6.3.21
   ATP [cytosol] + H2O [cytosol] + Ornithine [periplasm] => ADP [cytosol] + H+ [cytosol] + Ornithine [cytosol] + phosphate [cytosol]

250. putrescine/ornithine antiporter, periplasmatic (PTRCORNt7pp)
   Ornithine [cytosol] + Putrescine [periplasm] <=> Ornithine [periplasm] + Putrescine [cytosol]

251. Ornithine diffusion extracellular to periplasm (ORNtex)
   Ornithine [extracellular space] <=> Ornithine [periplasm]

252. putrescine excretion (cytosol to extracellular), periplasmatic (PTRCtex2pp)
   Putrescine [cytosol] => Putrescine [periplasm]

253. Putrescine-ABC transport, periplasmatic (PTRCabcpp), EC 3.6.3.31
   ATP [cytosol] + H2O [cytosol] + Putrescine [periplasm] => ADP [cytosol] + H+ [cytosol] + phosphate [cytosol] + Putrescine [cytosol]

254. putrescine transport in via proton symport, periplasmatic (PTRCt2pp)
   H+ [periplasm] + Putrescine [periplasm] => H+ [cytosol] + Putrescine [cytosol]

255. Putrescine diffusion extracellular to periplasm (PTRCtex)
   Putrescine [extracellular space] <=> Putrescine [periplasm]

256. L-asparagine diffusion extracellular to periplasm (ASN_Ltex)
   L-asparagine [extracellular space] <=> L-asparagine [periplasm]

257. L-asparagine reversible transport via proton symport, periplasmatic (ASNt2rpp)
   L-asparagine [periplasm] + H+ [periplasm] <=> L-asparagine [cytosol] + H+ [cytosol]

258. arsenite diffusion extracellular to periplasm (ASO3tex)
   arsenite [extracellular space] <=> arsenite [periplasm]

259. arsenite transport via diffusion, periplasmatic (ASO3tpp)
   arsenite [periplasm] <=> arsenite [cytosol]

260. arsenate diffusion extracellular to periplasm (ASO4tex)
   arsenate [extracellular space] <=> arsenate [periplasm]

261. Arsenate transport via permease, periplasmatic (ASO4tpp)
   arsenate [periplasm] <=> arsenate [cytosol]

262. L-aspartate diffusion extracellular to periplasm (ASP_Ltex)
   L-aspartate [extracellular space] <=> L-aspartate [periplasm]

263. L-aspartate transport via ABC system, periplasmatic (ASPabcpp), EC 3.6.3.21
   L-aspartate [periplasm] + ATP [cytosol] + H2O [cytosol] => ADP [cytosol] + L-aspartate [cytosol] + H+ [cytosol] + phosphate [cytosol]

264. Aspartate transport via proton symport (2 H) irreversible, periplasmatic (ASPt2_2ipp)
   L-aspartate [periplasm] + 2 H+ [periplasm] => L-aspartate [cytosol] + 2 H+ [cytosol]

265. L-asparate transport via proton symport (3 H), periplasmatic (ASPt2_3pp)
   L-aspartate [periplasm] + 3 H+ [periplasm] => L-aspartate [cytosol] + 3 H+ [cytosol]

266. beta-glucuronidase reaction product export atorvastatin-acid, periplasmatic (ATVACIDtepp)
   atorvastatin-acid [cytosol] => atorvastatin-acid [periplasm]

267. atorvastatin-acid diffusion extracellular to periplasm (ATVACIDtex)
   atorvastatin-acid [extracellular space] <=> atorvastatin-acid [periplasm]

268. atorvastatin-acyl-glucuronide / G2 diffusion extracellular to periplasm (ATVACYLGLUCtex)
   atorvastatin-acyl-glucuronide / G2 [extracellular space] <=> atorvastatin-acyl-glucuronide / G2 [periplasm]

269. Glucuronate transport in via proton symport atorvastatin-acyl-glucuronide / G2, periplasmatic (ATVACYLGLUCt2pp)
   atorvastatin-acyl-glucuronide / G2 [periplasm] + H+ [periplasm] => atorvastatin-acyl-glucuronide / G2 [cytosol] + H+ [cytosol]

270. atorvastatin-ether-glucuronide -G1 diffusion extracellular to periplasm (ATVETHGLUCtex)
   atorvastatin-ether-glucuronide -G1 [extracellular space] <=> atorvastatin-ether-glucuronide -G1 [periplasm]

271. Glucuronate transport in via proton symport atorvastatin-ether-glucuronide -G1, periplasmatic (ATVETHGLUCt2pp)
   atorvastatin-ether-glucuronide -G1 [periplasm] + H+ [periplasm] => atorvastatin-ether-glucuronide -G1 [cytosol] + H+ [cytosol]

272. atorvastatin-lactone-ether-glucuronide / G3 diffusion extracellular to periplasm (ATVLACGLUCtex)
   atorvastatin-lactone-ether-glucuronide / G3 [extracellular space] <=> atorvastatin-lactone-ether-glucuronide / G3 [periplasm]

273. Glucuronate transport in via proton symport atorvastatin-lactone-ether-glucuronide / G3, periplasmatic (ATVLACGLUCt2pp)
   atorvastatin-lactone-ether-glucuronide / G3 [periplasm] + H+ [periplasm] => atorvastatin-lactone-ether-glucuronide / G3 [cytosol] + H+ [cytosol]

274. beta-glucuronidase reaction product export atorvastatin-lactone, periplasmatic (ATVLACtepp)
   atorvastatin-lactone [cytosol] => atorvastatin-lactone [periplasm]

275. atorvastatin-lactone diffusion extracellular to periplasm (ATVLACtex)
   atorvastatin-lactone [extracellular space] <=> atorvastatin-lactone [periplasm]

276. Bis-(P-Hydroxy-Phenyl)-Pyridyl-2-Methane Glucuronide diffusion extracellular to periplasm (BHPM_GLCtex)
   Bis-(P-Hydroxy-Phenyl)-Pyridyl-2-Methane Glucuronide [extracellular space] <=> Bis-(P-Hydroxy-Phenyl)-Pyridyl-2-Methane Glucuronide [periplasm]

277. Glucuronate transport in via proton symport Bis-(P-Hydroxy-Phenyl)-Pyridyl-2-Methane Glucuronide, periplasmatic (BHPM_GLCt2pp)
   Bis-(P-Hydroxy-Phenyl)-Pyridyl-2-Methane Glucuronide [periplasm] + H+ [periplasm] => Bis-(P-Hydroxy-Phenyl)-Pyridyl-2-Methane Glucuronide [cytosol] + H+ [cytosol]

278. beta-glucuronidase reaction product export (Bis-(P-Hydroxyphenyl)-Pyridyl-2-Methane, periplasmatic (BHPMtepp)
   (Bis-(P-Hydroxyphenyl)-Pyridyl-2-Methane [cytosol] => (Bis-(P-Hydroxyphenyl)-Pyridyl-2-Methane [periplasm]

279. (Bis-(P-Hydroxyphenyl)-Pyridyl-2-Methane diffusion extracellular to periplasm (BHPMtex)
   (Bis-(P-Hydroxyphenyl)-Pyridyl-2-Methane [extracellular space] <=> (Bis-(P-Hydroxyphenyl)-Pyridyl-2-Methane [periplasm]

280. beta-glucuronidase reaction product export BILR 355, periplasmatic (BILR_355tepp)
   BILR 355 [cytosol] => BILR 355 [periplasm]

281. BILR 355 diffusion extracellular to periplasm (BILR_355tex)
   BILR 355 [extracellular space] <=> BILR 355 [periplasm]

282. BILR M10 diffusion extracellular to periplasm (BILR_M10tex)
   BILR M10 [extracellular space] <=> BILR M10 [periplasm]

283. Glucuronate transport in via proton symport BILR M10, periplasmatic (BILR_M10t2pp)
   BILR M10 [periplasm] + H+ [periplasm] => BILR M10 [cytosol] + H+ [cytosol]

284. BILR M12 diffusion extracellular to periplasm (BILR_M12tex)
   BILR M12 [extracellular space] <=> BILR M12 [periplasm]

285. Glucuronate transport in via proton symport BILR M12, periplasmatic (BILR_M12t2pp)
   BILR M12 [periplasm] + H+ [periplasm] => BILR M12 [cytosol] + H+ [cytosol]

286. beta-glucuronidase reaction product export BILR M14, periplasmatic (BILR_M14tepp)
   BILR M14 [cytosol] => BILR M14 [periplasm]

287. BILR M14 diffusion extracellular to periplasm (BILR_M14tex)
   BILR M14 [extracellular space] <=> BILR M14 [periplasm]

288. BILR M15 diffusion extracellular to periplasm (BILR_M15tex)
   BILR M15 [extracellular space] <=> BILR M15 [periplasm]

289. Glucuronate transport in via proton symport BILR M15, periplasmatic (BILR_M15t2pp)
   BILR M15 [periplasm] + H+ [periplasm] => BILR M15 [cytosol] + H+ [cytosol]

290. BILR M16 diffusion extracellular to periplasm (BILR_M16tex)
   BILR M16 [extracellular space] <=> BILR M16 [periplasm]

291. Glucuronate transport in via proton symport BILR M16, periplasmatic (BILR_M16t2pp)
   BILR M16 [periplasm] + H+ [periplasm] => BILR M16 [cytosol] + H+ [cytosol]

292. beta-glucuronidase reaction product export BILR M7, periplasmatic (BILR_M7tepp)
   BILR M7 [cytosol] => BILR M7 [periplasm]

293. BILR M7 diffusion extracellular to periplasm (BILR_M7tex)
   BILR M7 [extracellular space] <=> BILR M7 [periplasm]

294. Bosentan Glucuronide diffusion extracellular to periplasm (BSN_GLCtex)
   Bosentan Glucuronide [extracellular space] <=> Bosentan Glucuronide [periplasm]

295. Glucuronate transport in via proton symport Bosentan Glucuronide, periplasmatic (BSN_GLCt2pp)
   Bosentan Glucuronide [periplasm] + H+ [periplasm] => Bosentan Glucuronide [cytosol] + H+ [cytosol]

296. beta-glucuronidase reaction product export Bosentan, periplasmatic (BSNtepp)
   Bosentan [cytosol] => Bosentan [periplasm]

297. Bosentan diffusion extracellular to periplasm (BSNtex)
   Bosentan [extracellular space] <=> Bosentan [periplasm]

298. Biotin diffusion extracellular to periplasm (BTNtex)
   Biotin [extracellular space] <=> Biotin [periplasm]

299. Biotin uptake via permease (reversible), periplasmatic (BTNT5rpp)
   Biotin [periplasm] <=> Biotin [cytosol]

300. butanesulfonate diffusion extracellular to periplasm (BUTSO3tex)
   butanesulfonate [extracellular space] <=> butanesulfonate [periplasm]

301. butanesulfonate transport via ABC system, periplasmatic (BUTSO3abcpp)
   ATP [cytosol] + butanesulfonate [periplasm] + H2O [cytosol] => ADP [cytosol] + butanesulfonate [cytosol] + H+ [cytosol] + phosphate [cytosol]

302. Benzamide transport via proton symport, periplasm (BZAMt2rpp)
   Benzamide [periplasm] + H+ [periplasm] <=> Benzamide [cytosol] + H+ [cytosol]

303. Benzoic Acid Glucuronide diffusion extracellular to periplasm (BZ_GLCtex)
   Benzoic Acid Glucuronide [extracellular space] <=> Benzoic Acid Glucuronide [periplasm]

304. Glucuronate transport in via proton symport Benzoic Acid Glucuronide, periplasmatic (BZ_GLCt2pp)
   Benzoic Acid Glucuronide [periplasm] + H+ [periplasm] => Benzoic Acid Glucuronide [cytosol] + H+ [cytosol]

305. beta-glucuronidase reaction product export Benzoate, periplasmatic (BZtepp)
   benzoate [cytosol] => benzoate [periplasm]

306. benzoate diffusion extracellular to periplasm (BZtex)
   benzoate [extracellular space] <=> benzoate [periplasm]

307. chenodeoxycholate diffusion extracellular to periplasm (C02528tex)
   chenodeoxycholate [extracellular space] <=> chenodeoxycholate [periplasm]

308. Bile acid transport, chenodeoxycholate, periplasmatic (BIACt2pp)
   chenodeoxycholate [periplasm] + H+ [periplasm] <=> chenodeoxycholate [cytosol] + H+ [cytosol]

309. calcium(2+) diffusion extracellular to periplasm (CA2tex), EC 3.6.3.8
   calcium(2+) [extracellular space] <=> calcium(2+) [periplasm]

310. Calcium transport via proton antiport, irreversible, periplasmatic (CAt4ipp)
   calcium(2+) [periplasm] + H+ [cytosol] => calcium(2+) [cytosol] + H+ [periplasm]

311. S-carboxy ibuprofen glucuronide diffusion extracellular to periplasm (CARIBUPGLU_Stex)
   S-carboxy ibuprofen glucuronide [extracellular space] <=> S-carboxy ibuprofen glucuronide [periplasm]

312. Glucuronate transport in via proton symport (in),S-carboxy ibuprofen glucuronide, periplasmatic (CARIBUPGLU_St2pp)
   S-carboxy ibuprofen glucuronide [periplasm] + H+ [periplasm] => S-carboxy ibuprofen glucuronide [cytosol] + H+ [cytosol]

313. beta-glucuronidase reaction product export,S-carboxy ibuprofen, periplasmatic (CARIBUP_Stepp)
   S-carboxy ibuprofen [cytosol] => S-carboxy ibuprofen [periplasm]

314. S-carboxy ibuprofen diffusion extracellular to periplasm (CARIBUP_Stex)
   S-carboxy ibuprofen [extracellular space] <=> S-carboxy ibuprofen [periplasm]

315. Cob(I)alamin diffusion extracellular to periplasm (CBL1tex)
   Cob(I)alamin [extracellular space] <=> Cob(I)alamin [periplasm]

316. Cob(1)alamin transport via ABC system, periplasmatic (CBL1abcpp), EC 3.6.3.33
   ATP [cytosol] + Cob(I)alamin [periplasm] + H2O [cytosol] => ADP [cytosol] + Cob(I)alamin [cytosol] + H+ [cytosol] + phosphate [cytosol]

317. Cobalamin secretion, periplasmatic (CBl1tepp)
   Cob(I)alamin [cytosol] => Cob(I)alamin [periplasm]

318. Cob(II)alamin diffusion extracellular to periplasm (CBL2tex)
   Cob(II)alamin [extracellular space] <=> Cob(II)alamin [periplasm]

319. Cob(II)alamin transport via ABC system, periplasmatic (CBL2abcpp)
   ATP [cytosol] + Cob(II)alamin [periplasm] + H2O [cytosol] => ADP [cytosol] + Cob(II)alamin [cytosol] + H+ [cytosol] + phosphate [cytosol]

320. Carbamazepine Glucuronide diffusion extracellular to periplasm (CBZ_GLCtex)
   Carbamazepine Glucuronide [extracellular space] <=> Carbamazepine Glucuronide [periplasm]

321. Glucuronate transport in via proton symport Carbamazepine Glucuronide, periplasmatic (CBZ_GLCt2pp)
   Carbamazepine Glucuronide [periplasm] + H+ [periplasm] => Carbamazepine Glucuronide [cytosol] + H+ [cytosol]

322. beta-glucuronidase reaction product export Carbamazepine, periplasmatic (CBZtepp)
   Carbamazepine [cytosol] => Carbamazepine [periplasm]

323. Carbamazepine diffusion extracellular to periplasm (CBZtex)
   Carbamazepine [extracellular space] <=> Carbamazepine [periplasm]

324. cadmium transport out via ABC system, periplasmatic (CD2abc1pp)
   ATP [cytosol] + Cadmium [cytosol] + H2O [cytosol] => ADP [cytosol] + Cadmium [periplasm] + H+ [cytosol] + phosphate [cytosol]

325. Cadmium diffusion extracellular to periplasm (CD2tex)
   Cadmium [extracellular space] <=> Cadmium [periplasm]

326. CD6168 Glucuronide diffusion extracellular to periplasm (CD6168_GLCtex)
   CD6168 Glucuronide [extracellular space] <=> CD6168 Glucuronide [periplasm]

327. Glucuronate transport in via proton symport CD6168 Glucuronide, periplasmatic (CD6168_GLCt2pp)
   CD6168 Glucuronide [periplasm] + H+ [periplasm] => CD6168 Glucuronide [cytosol] + H+ [cytosol]

328. beta-glucuronidase reaction product export CD6168, periplasmatic (CD6168tepp)
   CD6168 [cytosol] => CD6168 [periplasm]

329. CD6168 diffusion extracellular to periplasm (CD6168tex)
   CD6168 [extracellular space] <=> CD6168 [periplasm]

330. cellobiose diffusion extracellular to periplasm (CELLBtex)
   cellobiose [extracellular space] <=> cellobiose [periplasm]

331. cellobiose transport via PEPPyr PTS, periplasmatic (CELBptspp)
   cellobiose [periplasm] + Phosphoenolpyruvate [cytosol] => 6-Phospho-beta-D-glucosyl-(1,4)-D-glucose [cytosol] + Pyruvate [cytosol]

332. L-cysteinylglycine diffusion extracellular to periplasm (CGLYtex)
   L-cysteinylglycine [extracellular space] <=> L-cysteinylglycine [periplasm]

333. L-cysteinylglycine transport via ABC system, periplasmatic (CGLYabcpp)
   ATP [cytosol] + L-cysteinylglycine [periplasm] + H2O [cytosol] => ADP [cytosol] + L-cysteinylglycine [cytosol] + H+ [cytosol] + phosphate [cytosol]

334. Chloramphenicol 3-Glucuronide diffusion extracellular to periplasm (CHLPHNCL_GLCtex)
   Chloramphenicol 3-Glucuronide [extracellular space] <=> Chloramphenicol 3-Glucuronide [periplasm]

335. Glucuronate transport in via proton symport Chloramphenicol 3-Glucuronide, periplasmatic (CHLPHNCL_GLCt2pp)
   Chloramphenicol 3-Glucuronide [periplasm] + H+ [periplasm] => Chloramphenicol 3-Glucuronide [cytosol] + H+ [cytosol]

336. beta-glucuronidase reaction product export Chloramphenicol, periplasmatic (CHLPHNCLtepp)
   Chloramphenicol [cytosol] => Chloramphenicol [periplasm]

337. Chloramphenicol diffusion extracellular to periplasm (CHLPHNCLtex)
   Chloramphenicol [extracellular space] <=> Chloramphenicol [periplasm]

338. Cholate diffusion extracellular to periplasm (CHOLATEtex)
   Cholate [extracellular space] <=> Cholate [periplasm]

339. Bile acid transport, cholate, periplasmatic (BIACt1pp)
   Cholate [periplasm] + H+ [periplasm] <=> Cholate [cytosol] + H+ [cytosol]

340. Choline diffusion extracellular to periplasm (CHOLtex)
   Choline [extracellular space] <=> Choline [periplasm]

341. choline transport via proton symport, reversible, periplasmatic (CHLt2rpp)
   Choline [periplasm] + H+ [periplasm] <=> Choline [cytosol] + H+ [cytosol]

342. Citrate diffusion extracellular to periplasm (CITtex)
   Citrate [extracellular space] <=> Citrate [periplasm]

343. Citrate transport via succinate antiport, periplasmatic (CITt7pp)
   Citrate [periplasm] + Succinate [cytosol] <=> Citrate [cytosol] + Succinate [periplasm]

344. succinate transport via proton symport (2 H), periplasmatic (SUCCt2_2pp)
   2 H+ [periplasm] + Succinate [periplasm] => 2 H+ [cytosol] + Succinate [cytosol]

345. Succinate transport via diffusion, periplasmatic (SUCCtpp)
   Succinate [cytosol] <=> Succinate [periplasm]

346. Succintate transport via proton symport (3 H), periplasmatic (SUCCt2_3pp)
   3 H+ [periplasm] + Succinate [periplasm] => 3 H+ [cytosol] + Succinate [cytosol]

347. Succinate diffusion extracellular to periplasm (SUCCtex)
   Succinate [extracellular space] <=> Succinate [periplasm]

348. iron (III) dicitrate transport via ABC system, periplasmatic (FEDCabcpp)
   ATP [cytosol] + 2 Citrate [periplasm] + Fe3+ [periplasm] + H2O [cytosol] => ADP [cytosol] + 2 Citrate [cytosol] + Fe3+ [cytosol] + H+ [cytosol] + phosphate [cytosol]

349. Carboxycelecoxib Glucuronide diffusion extracellular to periplasm (CLCXB_C_GLCtex)
   Carboxycelecoxib Glucuronide [extracellular space] <=> Carboxycelecoxib Glucuronide [periplasm]

350. Glucuronate transport in via proton symport Carboxycelecoxib Glucuronide, periplasmatic (CLCXB_C_GLCt2pp)
   Carboxycelecoxib Glucuronide [periplasm] + H+ [periplasm] => Carboxycelecoxib Glucuronide [cytosol] + H+ [cytosol]

351. beta-glucuronidase reaction product export Carboxycelecoxib, periplasmatic (CLCXB_Ctepp)
   Carboxycelecoxib [cytosol] => Carboxycelecoxib [periplasm]

352. Carboxycelecoxib diffusion extracellular to periplasm (CLCXB_Ctex)
   Carboxycelecoxib [extracellular space] <=> Carboxycelecoxib [periplasm]

353. Celecoxib Glucuronide diffusion extracellular to periplasm (CLCXB_GLCtex)
   Celecoxib Glucuronide [extracellular space] <=> Celecoxib Glucuronide [periplasm]

354. Glucuronate transport in via proton symport Celecoxib Glucuronide, periplasmatic (CLCXB_GLCt2pp)
   Celecoxib Glucuronide [periplasm] + H+ [periplasm] => Celecoxib Glucuronide [cytosol] + H+ [cytosol]

355. beta-glucuronidase reaction product export Celecoxib, periplasmatic (CLCXBtepp)
   Celecoxib [cytosol] => Celecoxib [periplasm]

356. Celecoxib diffusion extracellular to periplasm (CLCXBtex)
   Celecoxib [extracellular space] <=> Celecoxib [periplasm]

357. beta-glucuronidase reaction product export Clopidogrel Carboxylic Acid, periplasmatic (CLOBI_Ctepp)
   Clopidogrel Carboxylic Acid [cytosol] => Clopidogrel Carboxylic Acid [periplasm]

358. Clopidogrel Carboxylic Acid diffusion extracellular to periplasm (CLOBI_Ctex)
   Clopidogrel Carboxylic Acid [extracellular space] <=> Clopidogrel Carboxylic Acid [periplasm]

359. Clopidogrel Acyl-Beta-D-Glucuronide diffusion extracellular to periplasm (CLOBI_GLCtex)
   Clopidogrel Acyl-Beta-D-Glucuronide [extracellular space] <=> Clopidogrel Acyl-Beta-D-Glucuronide [periplasm]

360. Glucuronate transport in via proton symport Clopidogrel Acyl-Beta-D-Glucuronide, periplasmatic (CLOBI_GLCt2pp)
   Clopidogrel Acyl-Beta-D-Glucuronide [periplasm] + H+ [periplasm] => Clopidogrel Acyl-Beta-D-Glucuronide [cytosol] + H+ [cytosol]

361. Chloride diffusion extracellular to periplasm (CLtex)
   Chloride [extracellular space] <=> Chloride [periplasm]

362. Major Facilitator(MFS) TCDB:2.A.1.14.6, periplasmatic (r2137pp)
   Chloride [periplasm] <=> Chloride [cytosol]

363. carbon dioxide diffusion extracellular to periplasm (CO2tex)
   CO2 [extracellular space] <=> CO2 [periplasm]

364. CO2 Transporter via Diffusion, periplasmatic (CO2tpp)
   CO2 [periplasm] <=> CO2 [cytosol]

365. Co2+ diffusion extracellular to periplasm (COBALT2tex)
   Co2+ [extracellular space] <=> Co2+ [periplasm]

366. cobalt transport in/out via permease (no H+), periplasmatic (COBALTt5pp)
   Co2+ [cytosol] <=> Co2+ [periplasm]

367. L-Carnitine diffusion extracellular to periplasm (CRNtex)
   L-Carnitine [extracellular space] <=> L-Carnitine [periplasm]

368. Carnitine/butyrobetaine antiporter, periplasmatic (CRNt7pp)
   L-Carnitine [periplasm] + gamma-butyrobetaine [cytosol] <=> L-Carnitine [cytosol] + gamma-butyrobetaine [periplasm]

369. gamma-butyrobetaine diffusion extracellular to periplasm (GBBTNtex)
   gamma-butyrobetaine [extracellular space] <=> gamma-butyrobetaine [periplasm]

370. beta-glucuronidase reaction product export cerivastatin-M1, periplasmatic (CRVSM1tepp)
   cerivastatin-M1 [cytosol] => cerivastatin-M1 [periplasm]

371. cerivastatin-M1 diffusion extracellular to periplasm (CRVSM1tex)
   cerivastatin-M1 [extracellular space] <=> cerivastatin-M1 [periplasm]

372. beta-glucuronidase reaction product export cerivastatin-M23, periplasmatic (CRVSM23tepp)
   cerivastatin-M23 [cytosol] => cerivastatin-M23 [periplasm]

373. cerivastatin-M23 diffusion extracellular to periplasm (CRVSM23tex)
   cerivastatin-M23 [extracellular space] <=> cerivastatin-M23 [periplasm]